Taurine and hypotaurine metabolism in Mycobacterium bovis BCG str. Korea 1168P
Subsystem of Path2Models BMID000000142369, a genome-scale metabolic model of Mycobacterium bovis BCG str. Korea 1168P. It holds 8 reactions and 12 genes.
The model assigns no subsystems; reactions are grouped by the KEGG pathway of their KEGG reaction, so a group may be only a fragment of its pathway. Arrows are two-way because the pipeline did not curate directions.

1. L-Alanine:NAD+ oxidoreductase (deaminating) (MNXR621_i), EC 1.4.1.1
   H2O + L-alanine zwitterion + NAD(+) <-> H(+) + NADH(2-) + NH4(+) + pyruvate  (intracellular)
   Genes: K60_028760 or K60_028770 or K60_003570

2. L-glutamate:NAD+ oxidoreductase (deaminating) (MNXR32818_i), EC 1.4.1.2, 1.4.1.3, 1.4.1.4
   H2O + NAD(+) + L-glutamate <-> H(+) + NADH(2-) + NH4(+) + 2-oxoglutarate  (intracellular)
   Genes: K60_025720 or K60_040080 or K60_040090

3. Taurine, 2-oxoglutarate:O2 oxidoreductase (sulfite-forming) (MNXR4987_i), EC 1.14.11.17
   CO(2) + ammonioacetaldehyde + succinate(2-) + HSO(3)(-) <-> 2-oxoglutarate + taurine + dioxygen  (intracellular)
   Genes: K60_035440

4. 3-Sulfo-L-alanine carboxy-lyase (taurine-forming) (MNXR3211_i), EC 4.1.1.-, 4.1.1.15, 4.1.1.29
   H(+) + L-cysteate(1-) <-> CO(2) + taurine  (intracellular)
   Genes: K60_035680

5. 3-Sulfino-L-alanine carboxy-lyase (MNXR215_i), EC 4.1.1.15, 4.1.1.29
   H(+) + 3-sulfino-L-alanine <-> CO(2) + hypotaurine zwitterion  (intracellular)
   Genes: K60_035680

6. (5-L-glutamyl)-peptide:taurine 5-glutamyltransferase (MNXR59275_i), EC 2.3.2.2
   taurine + (5-L-Glutamyl)-peptide <-> a peptide + 5-Glutamyl-taurine  (intracellular)
   Genes: K60_008260 or K60_024810

7. acetyl-CoA:phosphate acetyltransferase (MNXR4502_i), EC 2.3.1.8
   CoA + acetyl phosphate(2-) <-> acetyl-CoA(4-) + phosphate  (intracellular)
   Genes: K60_004310

8. ATP:acetate phosphotransferase (MNXR390_i), EC 2.7.2.1, 2.7.2.15
   acetyl phosphate(2-) + ADP <-> acetate + ATP  (intracellular)
   Genes: K60_004320